Reactions with no subsystem in Acinetobacter baumannii strain 470.1822
Subsystem of iCN718 strain model 470.1822, a genome-scale metabolic model of Acinetobacter baumannii strain 470.1822. It holds 67 reactions and 29 genes.

- GTP C10H12N5O14P3 + H+ + D-Mannose 1-phosphate <=> GDP-D-mannose + Diphosphate in the cytosol. Mannose 1 phosphate guanylyltransferase (EC 2.7.7.13), no gene assigned.
- 2.794 DTDP-L-rhamnose + 0.265 GDP-D-mannose + 2.117 D-Glucose => 2.794 DTDP C10H13N2O11P2 + 0.265 UDP C9H11N2O12P2 in the cytosol. EXOPOLYS, no gene assigned.
- ATP C10H12N5O13P3 + UMP C9H11N2O9P <=> ADP C10H12N5O10P2 + UDP C9H11N2O12P2 in the cytosol. UMP kinase (EC 2.7.4.14, 2.7.4.22, 2.7.4.4), encoded by ABAYE2062 or ABAYE1577.
- Hydroxypyruvate <=> 2-Hydroxy-3-oxopropanoate in the cytosol. Hydroxypyruvate isomerase (EC 5.3.1.22), encoded by ABAYE3188.
- L-Aspartate + H2O + O2 => Hydrogen peroxide + Ammonium + Oxaloacetate in the cytosol. L-aspartate oxidase (EC 1.4.3.16, 1.4.3.2), encoded by ABAYE0935.
- Coproporphyrinogen III + 2 H+ + O2 => 2 CO2 + 2 H2O + Protoporphyrinogen IX in the cytosol. Coproporphyrinogen oxidase (O2 required) (EC 1.3.3.3), encoded by ABAYE0378.
- Acetate [extracellular space] => Acetate [cytosol]. Acetate transporter, no gene assigned.
- Phosphate [cytosol] => Phosphate [extracellular space]. Inorganic phosphate exchange, diffusion, encoded by ABAYE2820.
- 4 Hydroxy 2 oxoglutarate C5H4O6 <=> Glyoxylate + Pyruvate in the cytosol. 2-dehydro-3-deoxy-phosphogluconate aldolase (EC 4.1.3.16, 4.1.3.42), encoded by ABAYE3280.
- Glyoxylate + H+ + NADH <=> Glycolate C2H3O3 + NAD+ in the cytosol. Glycolate dehydrogenase (NAD) (EC 1.1.1.26, 1.1.1.29, 1.1.1.79), no gene assigned.
- Glyoxylate + H+ + NADPH <=> Glycolate C2H3O3 + NADP+ in the cytosol. Glycolate dehydrogenase (NADP) (EC 1.1.1.79), no gene assigned.
- Methylisocitrate <=> Pyruvate + Succinate in the cytosol. Methylisocitrate lyase (EC 4.1.3.30), encoded by ABAYE3793.
- 2-(alpha-Hydroxyethyl)thiamine diphosphate + Pyruvate => (S)-2-Acetolactate + Thiamine diphosphate in the cytosol. Acetolactate synthase (step 2), encoded by (ABAYE2836 or ABAYE3239 or ABAYE3240) or ABAYE1030 or ABAYE0157 or (ABAYE1947 and ABAYE1948).
- 2-(alpha-Hydroxyethyl)thiamine diphosphate <=> Acetaldehyde + Thiamine diphosphate in the cytosol. PDC, encoded by ABAYE1030.
- 5-l-glutamyl-peptide + Taurine C2H7NO3S => 5-l-glutamyl-taurine + Peptide in the cytosol. GGTP1, encoded by ABAYE2905.
- 5-l-glutamyl-peptide + Se-methylselenocysteine => Gamma-gamma-se-methylselenocysteine + Peptide in the cytosol. GGTP2, encoded by ABAYE2905.
- (R)-3-Hydroxybutyryl-CoA <=> Crotonoyl-CoA + H2O in the cytosol. (3R)-3-Hydroxybutanoyl-CoA hydro-lyase (EC 4.2.1.55), encoded by ABAYE2836 or ABAYE3239 or ABAYE3240.
- 2-Oxoglutarate + L-Valine <=> 3-Methyl-2-oxobutanoate + L-Glutamate in the cytosol. Valine transaminase (EC 2.6.1.42, 2.6.1.6), encoded by ABAYE0483.
- 0.488 L-Alanine + 0.281 L-Arginine + 0.229 L-Asparagine + 0.229 L-Aspartate + 40 ATP C10H12N5O13P3 + 0.087 L-Cysteine + 0.25 L-Glutamine + 0.25 L-Glutamate + 0.582 Glycine + 0.09 L-Histidine + 0.276 L-Isoleucine + 0.428 L-Leucine + 0.326 L-Lysine + 0.146 L-Methionine + 0.176 L-Phenylalanine + 0.21 L-Proline + 0.205 L-Serine + 0.241 L-Threonine + 0.054 L-Tryptophan + 0.131 L-Tyrosine + 0.402 L-Valine => 40 ADP C10H12N5O10P2 + 40 Phosphate + protein in the cytosol. PROTEIN, no gene assigned.
- 5-Formyltetrahydrofolate + 2 H+ <=> H2O + 5,10-Methenyltetrahydrofolate in the cytosol. MTAM_1, no gene assigned.
- Sodium [extracellular space] <=> Sodium [cytosol]. Sodium transport (uniport), no gene assigned.
- O2 [extracellular space] <=> O2 [cytosol]. O2 transport  diffusion, no gene assigned.
- Farnesyl diphosphate + 8 Isopentenyl diphosphate => 8 Diphosphate + Undecaprenyl diphosphate in the cytosol. Undecaprenyl diphosphate synthase (EC 2.5.1, 2.5.1.31, 2.5.1.), no gene assigned.
- 4-(cytidine 5'-diphospho)-2-C-methyl-D-erythritol + ATP C10H12N5O13P3 => 2-phospho-4-(cytidine 5'-diphospho)-2-C-methyl-D-erythritol + ADP C10H12N5O10P2 + H+ in the cytosol. 4-(cytidine 5'-diphospho)-2-C-methyl-D-erythritol kinase (EC 2.7.1.148), no gene assigned.
- Isopentenyl diphosphate => Dimethylallyl diphosphate in the cytosol. Isopentenyl-diphosphate D-isomerase (EC 5.3.3.2), no gene assigned.
- 1-hydroxy-2-methyl-2-(E)-butenyl 4-diphosphate + H+ + NADH => Dimethylallyl diphosphate + H2O + NAD+ in the cytosol. 1-hydroxy-2-methyl-2-(E)-butenyl 4-diphosphate reductase (dmpp) (EC 1.17.1.2), no gene assigned.
- ADP C10H12N5O10P2 [cytosol] + 4 H+ [extracellular space] + Phosphate [cytosol] <=> ATP C10H12N5O13P3 [cytosol] + H2O [cytosol] + 3 H+ [cytosol]. ATP synthase (four protons for one ATP) (EC 3.6.3.14), no gene assigned.
- 1-Pyrroline-5-carboxylate + 2 H2O + NADP+ => L-Glutamate + H+ + NADH in the cytosol. PYR5CD2, no gene assigned.
- L-Arabinose [extracellular space] => L-Arabinose [cytosol]. L arabinoase extracellular transport, no gene assigned.
- ATP C10H12N5O13P3 [cytosol] + D-Galactose [extracellular space] + H2O [cytosol] => ADP C10H12N5O10P2 [cytosol] + D-Galactose [cytosol] + H+ [cytosol] + Phosphate [cytosol]. D-galactose transport via ABC system (EC 3.6.3.17), no gene assigned.
- ATP C10H12N5O13P3 [cytosol] + H2O [cytosol] + D-Mannose [extracellular space] => ADP C10H12N5O10P2 [cytosol] + H+ [cytosol] + D-Mannose [cytosol] + Phosphate [cytosol]. Mannose transport via ABC transporter, no gene assigned.
- Glycerol [cytosol] => Glycerol [extracellular space]. Glycerol transport via channel, no gene assigned.
- D-Xylose [extracellular space] => D-Xylose [cytosol]. D xylose reversible transport, no gene assigned.
- ATP C10H12N5O13P3 [cytosol] + H2O [cytosol] + D-Ribose [extracellular space] => ADP C10H12N5O10P2 [cytosol] + H+ [cytosol] + Phosphate [cytosol] + D-Ribose [cytosol]. D-ribose transport via ABC system (EC 3.6.3.17), no gene assigned.
- ATP C10H12N5O13P3 [cytosol] + H2O [cytosol] + L-Rhamnose [extracellular space] => ADP C10H12N5O10P2 [cytosol] + H+ [cytosol] + Phosphate [cytosol] + L-Rhamnose [cytosol]. L-rhamnose transport (ATP-dependent), no gene assigned.
- D-Aspartate [cytosol] => D-Aspartate [extracellular space]. D-aspartate transport, extracellular, no gene assigned.
- ATP C10H12N5O13P3 [cytosol] + H2O [cytosol] + Maltotriose C18H32O16 [extracellular space] => ADP C10H12N5O10P2 [cytosol] + H+ [cytosol] + Maltotriose C18H32O16 [cytosol] + Phosphate [cytosol]. Maltotriose transport via ABC system (EC 3.6.3), no gene assigned.
- ATP C10H12N5O13P3 [cytosol] + H2O [cytosol] + Myo-Inositol [extracellular space] => ADP C10H12N5O10P2 [cytosol] + H+ [cytosol] + Myo-Inositol [cytosol] + Phosphate [cytosol]. Inositol transport in via ABC transport, no gene assigned.
- H+ [extracellular space] + Propionate (n-C3:0) [extracellular space] => H+ [cytosol] + Propionate (n-C3:0) [cytosol]. Propionate transport inout via proton symport, no gene assigned.
- H+ [extracellular space] + D-Malate [extracellular space] => H+ [cytosol] + D-Malate [cytosol]. D malate transport in via proton symport, no gene assigned.
- H+ [extracellular space] + Pyruvate [extracellular space] => H+ [cytosol] + Pyruvate [cytosol]. Pyruvate transport in via proton symport, no gene assigned.
- L-Lactate [extracellular space] <=> L-Lactate [cytosol]. LACLt2, encoded by ABAYE3799.
- 2-Oxobutanoate [extracellular space] <=> 2-Oxobutanoate [cytosol]. 2-Oxobutanoate transport (transport mechanism unknown - evidence from biolog data), no gene assigned.
- 2-Oxobutanoate + CoA => Formate + Propanoyl-CoA in the cytosol. 2-Oxobutanoate formate lyase (EC 2.3.1, 2.3.1.54), no gene assigned.
- ATP C10H12N5O13P3 + Formate + N1-(5-Phospho-D-ribosyl)glycinamide => ADP C10H12N5O10P2 + N2-Formyl-N1-(5-phospho-D-ribosyl)glycinamide + H+ + Phosphate in the cytosol. GAR transformylase-T (EC 2.1.2, 2.1.2.-), encoded by ABAYE2179.
- N2-Formyl-N1-(5-phospho-D-ribosyl)glycinamide + 3 H+ + 5,6,7,8-Tetrahydrofolate => N1-(5-Phospho-D-ribosyl)glycinamide + H2O + 5,10-Methenyltetrahydrofolate in the cytosol. FGFT, encoded by ABAYE0888 or ABAYE2179.
- Adenosine + Phosphate <=> Adenine + Alpha-D-Ribose 1-phosphate in the cytosol. Purine-nucleoside phosphorylase (Adenosine) (EC 2.4.2.1), encoded by ABAYE0062.
- Glycine + H2O + O2 => Glyoxylate + Hydrogen peroxide + Ammonium in the cytosol. Glycine oxidase (EC 1.4.3.19, 1.4.3.3), encoded by ABAYE2910.
- 2 Hydrogen peroxide => 2 H2O + 2 O2 in the cytosol. HPOXR, no gene assigned.
- 2-Methylcitrate => Methylisocitrate in the cytosol. Methyl cis aconitase, no gene assigned.
- H+ + Malonyl CoA C24H33N7O19P3S + NADPH => 3-oxopropionyl-CoA + H2O + NADP+ in the cytosol. 3-oxopropionyl-CoA:NAD+ oxidoreductase, no gene assigned.
- 3-oxopropionyl-CoA + H+ + NADPH => 3-Hydroxypropionyl-CoA + NADP+ in the cytosol. 3-hydroxypropionyl-CoA:NADP+ oxidoreductase (EC 1.1.1.-), no gene assigned.
- Citrate => Acetate + Oxaloacetate in the cytosol. Citrate lyase (EC 4.1.3.6), no gene assigned.
- D-Glucose + NADP+ => D-Gluconate + NADPH in the cytosol. GLCD, encoded by ABAYE0351.
- Phosphoenolpyruvate [cytosol] + D-Xylose [extracellular space] => Pyruvate [cytosol] + D-Xylulose 5-phosphate [cytosol]. ARApts, no gene assigned.
- D-Xylose [extracellular space] => D-Xylulose 5-phosphate [cytosol]. XYLpts, no gene assigned.
- Nitrite [extracellular space] => Nitrite [cytosol]. Nitrite transport, extracellular, encoded by ABAYE1150 or ABAYE1725 or ABAYE1768 or ABAYE1785.
- 4.4 ATP C10H12N5O13P3 + 0.987 DATP C10H12N5O12P3 + 0.631 DCTP C9H12N3O13P3 + 0.631 DGTP C10H12N5O13P3 + 0.987 DTTP C10H13N2O14P3 => 4.4 ADP C10H12N5O10P2 + 4.4 Phosphate + 3.237 Diphosphate in the cytosol. DNA, no gene assigned.
- =>. Dna sink transport reaction, no gene assigned.
- 2.045 ATP C10H12N5O13P3 + 0.686 CTP C9H12N3O14P3 + 0.92 GTP C10H12N5O14P3 + 0.689 UTP C9H11N2O15P3 => 1.25 ADP C10H12N5O10P2 + 1.25 Phosphate + 3.091 Diphosphate + RNA c in the cytosol. RNA, no gene assigned.
- 0.163 CoA + 0.159 FAD + 0.274 FMN C17H19N4O9P + 0.405 Menaquinone 8 + 0.188 NAD+ + 0.168 NADP+ + 0.739 Pyridoxine + 0.281 5,6,7,8-Tetrahydrofolate => Cav c in the cytosol. CAV, no gene assigned.
- 0.12 2-Acyl-sn-glycero-3-phosphoethanolamine (n-C16:0) + 0.168 Cardiolipin (tetrahexadecanoyl, n-C16:0) + 0.548 Phosphatidylethanolamine (dihexadecanoyl, n-C16:0) + 0.302 Phosphatidylglycerol (dihexadecanoyl, n-C16:0) => Phospholipid c in the cytosol. PHOSPHOLIPID, no gene assigned.
- 0.157 Beta hydroxy dodecanoic acid + 0.058 Decanoyl acyl carrier protein + 0.185 Dodecanoyl-ACP + 0.067 Heptadecanoyl-ACP + 0.06 Heptadecenoyl-ACP + 1.082 Hexanoyl acyl carrier protein + 0.74 Hexadecenoyl-ACP + 0.032 Octanoyl acyl carrier protein + 1.443 Octadecenoyl-ACP + 0.012 Pentadecanoyl-ACP + 0.013 Tetradecanoyl-ACP => 3.692 Acyl carrier protein + Lipids c in the cytosol. LIPIDS, no gene assigned.
- 0.079 Beta hydroxy dodecanoic acid + 0.071 Beta hydroxy tetradecanoic acid + 0.037 Dodecanoyl-ACP + 0.018 DTDP-L-rhamnose + 0.821 D-Glucose + 0.014 Hexanoyl acyl carrier protein + 0.182 3-Deoxy-D-manno-2-octulosonate + 0.009 Octanoyl acyl carrier protein + 0.008 Octadecenoyl-ACP + 0.255 UDP N acetyl D galactosamine C17H25N3O17P2 + 0.365 UDP-N-acetyl-D-glucosamine + 0.656 UDPgalactose => 0.068 Acyl carrier protein + 0.068 DTDP C10H13N2O11P2 + Lps c + 1.276 UDP C9H11N2O12P2 in the cytosol. LPS_1, no gene assigned.
- S-Adenosyl-L-homocysteine + H+ + 5 Methyltetrahydropteroyltri L glutamate C25H36N8O12 => S-Adenosyl-L-methionine + Tetrahydropteroyltri L glutamate C24H34N8O12 in the cytosol. 5-methyltetrahydropteroyltriglutamate methyltransferase, no gene assigned.
- 2-Octaprenyl-3-methyl-6-methoxy- 1,4-benzoquinol + S-Adenosyl-L-methionine <=> S-Adenosyl-L-homocysteine + H+ + Ubiquinone-8 in the cytosol. ABAH, encoded by ABAYE3834.
- S-Adenosyl-L-methionine + L-Homocysteine => S-Adenosyl-L-homocysteine + H+ + L-Methionine in the cytosol. Homocysteine S-methyltransferase (EC 2.1.1, 2.1.1.10), encoded by ABAYE2871.

Genes: ABAYE3188, ABAYE3793, ABAYE2062, ABAYE1577, ABAYE0935, ABAYE0378, ABAYE2820, ABAYE3280, ABAYE2905, ABAYE1030, ABAYE2836, ABAYE3239, ABAYE3240, ABAYE0483, ABAYE0888, ABAYE2179, ABAYE0157, ABAYE1947, ABAYE1948, ABAYE3799, ABAYE0062, ABAYE3834, ABAYE2871, ABAYE2910, ABAYE0351, ABAYE1150, ABAYE1725, ABAYE1768, ABAYE1785